Pathway: Ether lipid metabolism - Alteromonas stellipolaris LMG 21861
KEGG pathway asq00565
Organism: Alteromonas stellipolaris LMG 21861 (Prokaryotes > Bacteria > other Gammaproteobacteria > Alteromonas)
The steps and any description are KEGG's general ones. This genome's genes are matched to them by orthology.
Class: Metabolism > Lipid metabolism

[Reactions]
- O-1-Alk-1-enyl-2-acyl-sn-glycero-3-phosphoethanolamine => 1-(1-Alkenyl)-sn-glycero-3-phosphoethanolamine. O-1-Alk-1-enyl-2-acyl-sn-glycero-3-phosphoethanolamine + H2O <=> 1-(1-Alkenyl)-sn-glycero-3-phosphoethanolamine + Carboxylate (R07379, EC 3.1.1.4). Catalysed by phospholipase A1/A2: AVL57_14580; TAG lipase / steryl ester hydrolase / phospholipase A2 / LPA acyltransferase: AVL57_13705.
- O-1-Alk-1-enyl-2-acyl-sn-glycero-3-phosphoethanolamine => 2-Acyl-1-(1-alkenyl)-sn-glycero-3-phosphate. O-1-Alk-1-enyl-2-acyl-sn-glycero-3-phosphoethanolamine + H2O <=> 2-Acyl-1-(1-alkenyl)-sn-glycero-3-phosphate + Ethanolamine (R07385, EC 3.1.4.4). Catalysed by phospholipase D1/2: AVL57_17755.
- 1-Radyl-2-acyl-sn-glycero-3-phosphocholine => 1-Organyl-2-lyso-sn-glycero-3-phosphocholine. 1-Radyl-2-acyl-sn-glycero-3-phosphocholine + H2O <=> 1-Organyl-2-lyso-sn-glycero-3-phosphocholine + Carboxylate (R07387, EC 3.1.1.4). Catalysed by phospholipase A1/A2: AVL57_14580; TAG lipase / steryl ester hydrolase / phospholipase A2 / LPA acyltransferase: AVL57_13705.
